Fatty acid synthesis in Leminorella grimontii ATCC 33999 = DSM 5078
Subsystem of AGORA 1.03 Leminorella grimontii ATCC 33999 = DSM 5078, a genome-scale metabolic model of Leminorella grimontii ATCC 33999 = DSM 5078. It holds 129 reactions and 15 genes.

1. 3-hydroxyacyl-[acyl-carrier-protein] dehydratase (n-C12:1), EC 4.2.1.61
   (R)-3-hydroxy-cis-dodec-5-enoyl-[acyl-carrier protein] -> H2O + trans-3-cis-5-dodecenoyl-[acyl-carrier protein]  (cytosol)

2. enoyl-[acyl-carrier-protein] reductase (NADH) (n-C12:1), EC 1.3.1.9
   H+ + NADH + trans-3-cis-5-dodecenoyl-[acyl-carrier protein] -> cis-dodec-5-enoyl-[acyl-carrier protein] (n-C12:1) + NAD+  (cytosol)

3. 3-oxoacyl-[acyl-carrier-protein] synthase (n-C14:1), EC 2.3.1.41
   cis-dodec-5-enoyl-[acyl-carrier protein] (n-C12:1) + H+ + Malonyl-[acyl-carrier protein] -> 3-oxo-cis-myristol-7-eoyl-[acyl-carrier protein] + acyl carrier protein + CO2  (cytosol)

4. acyl-[acyl-carrier-protein] synthetase  (n-C12:0), EC 6.2.1.
   acyl carrier protein + ATP + laurate -> AMP + Dodecanoyl-ACP (n-C12:0ACP) + Diphosphate  (cytosol)

5. 3-oxoacyl-[acyl-carrier-protein] synthase (n-C14:0), EC 2.3.1.86
   Dodecanoyl-ACP (n-C12:0ACP) + H+ + Malonyl-[acyl-carrier protein] -> 3-Oxotetradecanoyl-[acyl-carrier protein] + acyl carrier protein + CO2  (cytosol)
   Genes: (g.206563.CDS.196 and g.206563.CDS.549) or g.206563.CDS.3220

6. 3-oxoacyl-[acyl-carrier-protein] reductase (n-C14:0), EC 1.1.1.100, 2.3.1.-, 2.3.1.85
   3-Oxotetradecanoyl-[acyl-carrier protein] + H+ + NADPH <-> (R)-3-Hydroxytetradecanoyl-[acyl-carrier protein] + NADP+  (cytosol)
   Genes: g.206563.CDS.3344 or g.206563.CDS.985 or g.206563.CDS.3623 or g.206563.CDS.776

7. 3-hydroxyacyl-[acyl-carrier-protein] dehydratase (n-C14:0), EC 2.3.1.-, 2.3.1.85, 2.3.1.86
   (R)-3-Hydroxytetradecanoyl-[acyl-carrier protein] -> H2O + trans-Tetradec-2-enoyl-[acyl-carrier protein]  (cytosol)
   Genes: g.206563.CDS.311 or g.206563.CDS.1788

8. enoyl-[acyl-carrier-protein] reductase (NADH) (n-C14:0), EC 2.3.1.-
   H+ + NADH + trans-Tetradec-2-enoyl-[acyl-carrier protein] -> Myristoyl-ACP (n-C14:0ACP) + NAD+  (cytosol)
   Genes: g.206563.CDS.942

9. 3-oxoacyl-[acyl-carrier-protein] synthase (n-C16:0), EC 2.3.1.86
   H+ + Malonyl-[acyl-carrier protein] + Myristoyl-ACP (n-C14:0ACP) -> 3-Oxohexadecanoyl-[acyl-carrier protein] + acyl carrier protein + CO2  (cytosol)
   Genes: (g.206563.CDS.549 and g.206563.CDS.196) or g.206563.CDS.3220

10. 3-oxoacyl-[acyl-carrier-protein] reductase (n-C16:0), EC 1.1.1.100, 2.3.1.-, 2.3.1.85
   3-Oxohexadecanoyl-[acyl-carrier protein] + H+ + NADPH <-> R-3-hydroxypalmitoyl-[acyl-carrier protein] + NADP+  (cytosol)
   Genes: g.206563.CDS.776 or g.206563.CDS.3623 or g.206563.CDS.3344 or g.206563.CDS.985

11. 3-hydroxyacyl-[acyl-carrier-protein] dehydratase (n-C16:0), EC 2.3.1.-, 2.3.1.85, 2.3.1.86
   R-3-hydroxypalmitoyl-[acyl-carrier protein] -> H2O + trans-Hexadec-2-enoyl-[acyl-carrier protein]  (cytosol)
   Genes: g.206563.CDS.311 or g.206563.CDS.1788

12. enoyl-[acyl-carrier-protein] reductase (NADH) (n-C16:0), EC 1.3.1.9
   H+ + NADH + trans-Hexadec-2-enoyl-[acyl-carrier protein] -> NAD+ + Palmitoyl-ACP (n-C16:0ACP)  (cytosol)
   Genes: g.206563.CDS.942

13. 3-oxoacyl-[acyl-carrier-protein] synthase (n-C18:0), EC 2.3.1.41
   H+ + Malonyl-[acyl-carrier protein] + Palmitoyl-ACP (n-C16:0ACP) -> 3-Oxooctadecanoyl-[acyl-carrier protein] + acyl carrier protein + CO2  (cytosol)
   Genes: g.206563.CDS.549 and g.206563.CDS.196

14. 3-oxoacyl-[acyl-carrier-protein] reductase (n-C18:0), EC 1.1.1.100
   3-Oxooctadecanoyl-[acyl-carrier protein] + H+ + NADPH <-> (R)-3-Hydroxyoctadecanoyl-[acyl-carrier protein] + NADP+  (cytosol)
   Genes: g.206563.CDS.776 or g.206563.CDS.985 or g.206563.CDS.3344 or g.206563.CDS.3623

15. 3-hydroxyacyl-[acyl-carrier-protein] dehydratase (n-C18:0), EC 2.3.1.-, 4.2.1.-, 4.2.1.61
   (R)-3-Hydroxyoctadecanoyl-[acyl-carrier protein] -> H2O + trans-octadec-2-enoyl-[acyl-carrier protein]  (cytosol)
   Genes: g.206563.CDS.1788

16. enoyl-[acyl-carrier-protein] reductase (NADH) (n-C18:0), EC 1.3.1.9
   H+ + NADH + trans-octadec-2-enoyl-[acyl-carrier protein] -> NAD+ + Octadecanoyl-ACP (n-C18:0ACP)  (cytosol)
   Genes: g.206563.CDS.942

17. 3-hydroxy-palmetoyl-ACP synthesis
   2 H+ + Malonyl-[acyl-carrier protein] + Myristoyl-ACP (n-C14:0ACP) + NADPH -> R-3-hydroxypalmitoyl-[acyl-carrier protein] + acyl carrier protein + CO2 + NADP+  (cytosol)

18. 3-hydroxyacyl-[acyl-carrier-protein] dehydratase (n-C14:1), EC 4.2.1.61
   (R)-3-hydroxy-cis-myristol-7-eoyl-[acyl-carrier protein] -> H2O + trans-3-cis-7-myristoleoyl-[acyl-carrier protein]  (cytosol)

19. enoyl-[acyl-carrier-protein] reductase (NADH) (n-C14:1), EC 1.3.1.9
   H+ + NADH + trans-3-cis-7-myristoleoyl-[acyl-carrier protein] -> NAD+ + cis-tetradec-7-enoyl-[acyl-carrier protein] (n-C14:1)  (cytosol)

20. 3-oxoacyl-[acyl-carrier-protein] synthase (n-C16:1), EC 2.3.1.41
   H+ + Malonyl-[acyl-carrier protein] + cis-tetradec-7-enoyl-[acyl-carrier protein] (n-C14:1) -> 3-oxo-cis-palm-9-eoyl-[acyl-carrier protein] + acyl carrier protein + CO2  (cytosol)

21. 3-hydroxyacyl-[acyl-carrier-protein] dehydratase (n-C16:1), EC 4.2.1.61
   (R)-3-hydroxy-cis-palm-9-eoyl-[acyl-carrier protein] -> H2O + trans-3-cis-9-palmitoleoyl-[acyl-carrier protein]  (cytosol)

22. enoyl-[acyl-carrier-protein] reductase (NADH) (n-C16:1), EC 1.3.1.9
   H+ + NADH + trans-3-cis-9-palmitoleoyl-[acyl-carrier protein] -> cis-hexadec-9-enoyl-[acyl-carrier protein] (n-C16:1) + NAD+  (cytosol)

23. 3-oxoacyl-[acyl-carrier-protein] synthase (n-C18:1), EC 2.3.1.179
   H+ + cis-hexadec-9-enoyl-[acyl-carrier protein] (n-C16:1) + Malonyl-[acyl-carrier protein] -> 3-oxo-cis-vacc-11-enoyl-[acyl-carrier protein] + acyl carrier protein + CO2  (cytosol)

24. 3-hydroxyacyl-[acyl-carrier-protein] dehydratase (n-C18:1), EC 4.2.1.61
   (R)-3-hydroxy-cis-vacc-11-enoyl-[acyl-carrier protein] -> H2O + trans-3-cis-11-vacceoyl-[acyl-carrier protein]  (cytosol)

25. enoyl-[acyl-carrier-protein] reductase (NADH) (n-C18:1), EC 1.3.1.9
   H+ + NADH + trans-3-cis-11-vacceoyl-[acyl-carrier protein] -> NAD+ + cis-octadec-11-enoyl-[acyl-carrier protein] (n-C18:1)  (cytosol)

26. 3-oxoacyl-[acyl-carrier-protein] synthase (n-C12:1), EC 2.3.1.41
   cis-dec-3-enoyl-[acyl-carrier protein] (n-C10:1) + H+ + Malonyl-[acyl-carrier protein] -> 3-oxo-cis-dodec-5-enoyl-[acyl-carrier protein] + acyl carrier protein + CO2  (cytosol)

27. 2-methylpropionyl-ACPmalonyl-[acyl-carrier-protein] C-acyltransferase (decarboxylating)
   2-methylpropionyl-ACP,isobutyryl-ACP + H+ + Malonyl-[acyl-carrier protein] -> 4-methyl-3-oxo-pentanoyl-ACP + acyl carrier protein + CO2  (cytosol)
   Genes: g.206563.CDS.549 and g.206563.CDS.196

28. 4-methyl-3-oxo-pentanoyl-ACPNADP+ oxidoreductase
   4-methyl-3-oxo-pentanoyl-ACP + H+ + NADPH <-> 4-methyl-3-hydroxy-pentanoyl-ACP + NADP+  (cytosol)
   Genes: g.206563.CDS.776 or g.206563.CDS.985 or g.206563.CDS.3344 or g.206563.CDS.3623

29. 4-methyl-3-hydroxy-pentanoyl-ACP hydro-lyase
   4-methyl-3-hydroxy-pentanoyl-ACP -> 4-methyl-trans-pent-2-enoyl-ACP + H2O  (cytosol)
   Genes: g.206563.CDS.1788

30. 4-methyl-trans-pent-2-enoyl-ACPNAD+ oxidoreductase (A-specific)
   4-methyl-trans-pent-2-enoyl-ACP + H+ + NADH -> 4-methyl-pentanoyl-ACP + NAD+  (cytosol)
   Genes: g.206563.CDS.942

31. 4-methyl-pentanoyl-ACPmalonyl-[acyl-carrier-protein] C-acyltransferase (decarboxylating)
   4-methyl-pentanoyl-ACP + H+ + Malonyl-[acyl-carrier protein] -> 6-methyl-3-oxo-heptanoyl-ACP + acyl carrier protein + CO2  (cytosol)
   Genes: g.206563.CDS.549 and g.206563.CDS.196

32. 6-methyl-3-oxo-heptanoyl-ACPNADP+ oxidoreductase
   6-methyl-3-oxo-heptanoyl-ACP + H+ + NADPH <-> 6-methyl-3-hydroxy-heptanoyl-ACP + NADP+  (cytosol)
   Genes: g.206563.CDS.776 or g.206563.CDS.985 or g.206563.CDS.3344 or g.206563.CDS.3623

33. 6-methyl-3-hydroxy-heptanoyl-ACP hydro-lyase
   6-methyl-3-hydroxy-heptanoyl-ACP -> 6-methyl-trans-hept-2-enoyl-ACP + H2O  (cytosol)
   Genes: g.206563.CDS.1788

34. 6-methyl-trans-hept-2-enoyl-ACPNAD+ oxidoreductase (A-specific)
   6-methyl-trans-hept-2-enoyl-ACP + H+ + NADH -> 6-methyl-heptanoyl-ACP + NAD+  (cytosol)
   Genes: g.206563.CDS.942

35. 6-methyl-heptanoyl-ACPmalonyl-[acyl-carrier-protein] C-acyltransferase (decarboxylating)
   6-methyl-heptanoyl-ACP + H+ + Malonyl-[acyl-carrier protein] -> 8-methyl-3-oxo-nonanoyl-ACP + acyl carrier protein + CO2  (cytosol)
   Genes: g.206563.CDS.549 and g.206563.CDS.196

36. 8-methyl-3-oxo-nonanoyl-ACPNADP+ oxidoreductase
   8-methyl-3-oxo-nonanoyl-ACP + H+ + NADPH <-> 8-methyl-3-hydroxy-nonanoyl-ACP + NADP+  (cytosol)
   Genes: g.206563.CDS.3623 or g.206563.CDS.3344 or g.206563.CDS.985 or g.206563.CDS.776

37. 8-methyl-3-hydroxy-nonanoyl-ACP hydro-lyase
   8-methyl-3-hydroxy-nonanoyl-ACP -> 8-methyl-trans-non-2-enoyl-ACP + H2O  (cytosol)
   Genes: g.206563.CDS.1788

38. 8-methyl-trans-non-2-enoyl-ACPNAD+ oxidoreductase (A-specific)
   8-methyl-trans-non-2-enoyl-ACP + H+ + NADH -> 8-methyl-nonanoyl-ACP + NAD+  (cytosol)
   Genes: g.206563.CDS.942

39. 8-methyl-nonanoyl-ACPmalonyl-[acyl-carrier-protein] C-acyltransferase (decarboxylating)
   8-methyl-nonanoyl-ACP + H+ + Malonyl-[acyl-carrier protein] -> 10-methyl-3-oxo-undecanoyl-ACP + acyl carrier protein + CO2  (cytosol)
   Genes: g.206563.CDS.196 and g.206563.CDS.549

40. 10-methyl-3-oxo-undecanoyl-ACPNADP+ oxidoreductase
   10-methyl-3-oxo-undecanoyl-ACP + H+ + NADPH <-> 10-methyl-3-hydroxy-undecanoyl-ACP + NADP+  (cytosol)
   Genes: g.206563.CDS.3344 or g.206563.CDS.985 or g.206563.CDS.3623 or g.206563.CDS.776

41. 10-methyl-3-hydroxy-undecanoyl-ACP hydro-lyase
   10-methyl-3-hydroxy-undecanoyl-ACP -> 10-methyl-trans-undec-2-enoyl-ACP + H2O  (cytosol)
   Genes: g.206563.CDS.1788

42. 10-methyl-trans-undec-2-enoyl-ACPNAD+ oxidoreductase (A-specific)
   10-methyl-trans-undec-2-enoyl-ACP + H+ + NADH -> 10-methyl-undecanoyl-ACP + NAD+  (cytosol)
   Genes: g.206563.CDS.942

43. 10-methyl-undecanoyl-ACPmalonyl-[acyl-carrier-protein] C-acyltransferase (decarboxylating)
   10-methyl-undecanoyl-ACP + H+ + Malonyl-[acyl-carrier protein] -> 12-methyl-3-oxo-tridecanoyl-ACP + acyl carrier protein + CO2  (cytosol)
   Genes: g.206563.CDS.196 and g.206563.CDS.549

44. 12-methyl-3-oxo-tridecanoyl-ACPNADP+ oxidoreductase
   12-methyl-3-oxo-tridecanoyl-ACP + H+ + NADPH <-> 12-methyl-3-hydroxy-tridecanoyl-ACP + NADP+  (cytosol)
   Genes: g.206563.CDS.3623 or g.206563.CDS.985 or g.206563.CDS.3344 or g.206563.CDS.776

45. 12-methyl-3-hydroxy-tridecanoyl-ACP hydro-lyase
   12-methyl-3-hydroxy-tridecanoyl-ACP -> 12-methyl-trans-tridec-2-enoyl-ACP + H2O  (cytosol)
   Genes: g.206563.CDS.1788

46. 12-methyl-trans-tridec-2-enoyl-ACPNAD+ oxidoreductase (A-specific)
   12-methyl-trans-tridec-2-enoyl-ACP + H+ + NADH -> 12-methyl-tridecanoyl-ACP + NAD+  (cytosol)
   Genes: g.206563.CDS.942

47. 12-methyl-tridecanoyl-ACPmalonyl-[acyl-carrier-protein] C-acyltransferase (decarboxylating)
   12-methyl-tridecanoyl-ACP + H+ + Malonyl-[acyl-carrier protein] -> 14-methyl-3-oxo-pentadecanoyl-ACP + acyl carrier protein + CO2  (cytosol)
   Genes: g.206563.CDS.549 and g.206563.CDS.196

48. 14-methyl-3-oxo-pentadecanoyl-ACPNADP+ oxidoreductase
   14-methyl-3-oxo-pentadecanoyl-ACP + H+ + NADPH <-> 14-methyl-3-hydroxy-pentadecanoyl-ACP + NADP+  (cytosol)
   Genes: g.206563.CDS.776 or g.206563.CDS.3623 or g.206563.CDS.3344 or g.206563.CDS.985

49. 14-methyl-3-hydroxy-pentadecanoyl-ACP hydro-lyase
   14-methyl-3-hydroxy-pentadecanoyl-ACP -> 14-methyl-trans-pentadec-2-enoyl-ACP + H2O  (cytosol)
   Genes: g.206563.CDS.1788

50. 14-methyl-trans-pentadec-2-enoyl-ACPNAD+ oxidoreductase (A-specific)
   14-methyl-trans-pentadec-2-enoyl-ACP + H+ + NADH -> 14-methyl-pentadecanoyl-ACP + NAD+  (cytosol)
   Genes: g.206563.CDS.942

51. 3-methylbutanoyl-ACPmalonyl-[acyl-carrier-protein] C-acyltransferase (decarboxylating)
   3-methylbutanoyl-ACP,isovaleryl-ACP + H+ + Malonyl-[acyl-carrier protein] -> 5-methyl-3-oxo-hexanoyl-ACP + acyl carrier protein + CO2  (cytosol)
   Genes: g.206563.CDS.549 and g.206563.CDS.196

52. 5-methyl-3-oxo-hexanoyl-ACPNADP+ oxidoreductase
   5-methyl-3-oxo-hexanoyl-ACP + H+ + NADPH <-> 5-methyl-3-hydroxy-hexanoyl-ACP + NADP+  (cytosol)
   Genes: g.206563.CDS.3623 or g.206563.CDS.3344 or g.206563.CDS.985 or g.206563.CDS.776

53. 5-methyl-3-hydroxy-hexanoyl-ACP hydro-lyase
   5-methyl-3-hydroxy-hexanoyl-ACP -> 5-methyl-trans-hex-2-enoyl-ACP + H2O  (cytosol)
   Genes: g.206563.CDS.1788

54. 5-methyl-trans-hex-2-enoyl-ACPNAD+ oxidoreductase (A-specific)
   5-methyl-trans-hex-2-enoyl-ACP + H+ + NADH -> 5-methyl-hexanoyl-ACP + NAD+  (cytosol)
   Genes: g.206563.CDS.942

55. 5-methyl-hexanoyl-ACPmalonyl-[acyl-carrier-protein] C-acyltransferase (decarboxylating)
   5-methyl-hexanoyl-ACP + H+ + Malonyl-[acyl-carrier protein] -> 7-methyl-3-oxo-octanoyl-ACP + acyl carrier protein + CO2  (cytosol)
   Genes: g.206563.CDS.196 and g.206563.CDS.549

56. 7-methyl-3-oxo-octanoyl-ACPNADP+ oxidoreductase
   7-methyl-3-oxo-octanoyl-ACP + H+ + NADPH <-> 7-methyl-3-hydroxy-octanoyl-ACP + NADP+  (cytosol)
   Genes: g.206563.CDS.985 or g.206563.CDS.3344 or g.206563.CDS.3623 or g.206563.CDS.776

57. 7-methyl-3-hydroxy-octanoyl-ACP hydro-lyase
   7-methyl-3-hydroxy-octanoyl-ACP -> 7-methyl-trans-oct-2-enoyl-ACP + H2O  (cytosol)
   Genes: g.206563.CDS.1788

58. 7-methyl-trans-oct-2-enoyl-ACPNAD+ oxidoreductase (A-specific)
   7-methyl-trans-oct-2-enoyl-ACP + H+ + NADH -> 7-methyl-octanoyl-ACP + NAD+  (cytosol)
   Genes: g.206563.CDS.942

59. 7-methyl-octanoyl-ACPmalonyl-[acyl-carrier-protein] C-acyltransferase (decarboxylating)
   7-methyl-octanoyl-ACP + H+ + Malonyl-[acyl-carrier protein] -> 9-methyl-3-oxo-decanoyl-ACP + acyl carrier protein + CO2  (cytosol)
   Genes: g.206563.CDS.196 and g.206563.CDS.549

60. 9-methyl-3-oxo-decanoyl-ACPNADP+ oxidoreductase
   9-methyl-3-oxo-decanoyl-ACP + H+ + NADPH <-> 9-methyl-3-hydroxy-decanoyl-ACP + NADP+  (cytosol)
   Genes: g.206563.CDS.3623 or g.206563.CDS.985 or g.206563.CDS.3344 or g.206563.CDS.776

61. 9-methyl-3-hydroxy-decanoyl-ACP hydro-lyase
   9-methyl-3-hydroxy-decanoyl-ACP -> 9-methyl-trans-dec-2-enoyl-ACP + H2O  (cytosol)
   Genes: g.206563.CDS.1788

62. 9-methyl-trans-dec-2-enoyl-ACPNAD+ oxidoreductase (A-specific)
   9-methyl-trans-dec-2-enoyl-ACP + H+ + NADH -> 9-methyl-decanoyl-ACP + NAD+  (cytosol)
   Genes: g.206563.CDS.942

63. 9-methyl-decanoyl-ACPmalonyl-[acyl-carrier-protein] C-acyltransferase (decarboxylating)
   9-methyl-decanoyl-ACP + H+ + Malonyl-[acyl-carrier protein] -> 11-methyl-3-oxo-dodecanoyl-ACP + acyl carrier protein + CO2  (cytosol)
   Genes: g.206563.CDS.549 and g.206563.CDS.196

64. 11-methyl-3-oxo-dodecanoyl-ACPNADP+ oxidoreductase
   11-methyl-3-oxo-dodecanoyl-ACP + H+ + NADPH <-> 11-methyl-3-hydroxy-dodecanoyl-ACP + NADP+  (cytosol)
   Genes: g.206563.CDS.776 or g.206563.CDS.985 or g.206563.CDS.3344 or g.206563.CDS.3623

65. 11-methyl-3-hydroxy-dodecanoyl-ACP hydro-lyase
   11-methyl-3-hydroxy-dodecanoyl-ACP -> 11-methyl-trans-dodec-2-enoyl-ACP + H2O  (cytosol)
   Genes: g.206563.CDS.1788

66. 11-methyl-trans-dodec-2-enoyl-ACPNAD+ oxidoreductase (A-specific)
   11-methyl-trans-dodec-2-enoyl-ACP + H+ + NADH -> 11-methyl-dodecanoyl-ACP + NAD+  (cytosol)
   Genes: g.206563.CDS.942

67. 11-methyl-dodecanoyl-ACPmalonyl-[acyl-carrier-protein] C-acyltransferase (decarboxylating)
   11-methyl-dodecanoyl-ACP + H+ + Malonyl-[acyl-carrier protein] -> 13-methyl-3-oxo-tetra-decanoyl-ACP + acyl carrier protein + CO2  (cytosol)
   Genes: g.206563.CDS.549 and g.206563.CDS.196

68. 13-methyl-3-oxo-tetra-decanoyl-ACPNADP+ oxidoreductase
   13-methyl-3-oxo-tetra-decanoyl-ACP + H+ + NADPH <-> 13-methyl-3-hydroxy-tetra-decanoyl-ACP + NADP+  (cytosol)
   Genes: g.206563.CDS.3344 or g.206563.CDS.985 or g.206563.CDS.3623 or g.206563.CDS.776

69. 13-methyl-3-hydroxy-tetra-decanoyl-ACP hydro-lyase
   13-methyl-3-hydroxy-tetra-decanoyl-ACP -> 13-methyl-trans-tetra-dec-2-enoyl-ACP + H2O  (cytosol)
   Genes: g.206563.CDS.1788

70. 13-methyl-trans-tetra-dec-2-enoyl-ACPNAD+ oxidoreductase (A-specific)
   13-methyl-trans-tetra-dec-2-enoyl-ACP + H+ + NADH -> 13-methyl-tetra-decanoyl-ACP + NAD+  (cytosol)
   Genes: g.206563.CDS.942

71. 13-methyl-tetra-decanoyl-ACPmalonyl-[acyl-carrier-protein] C-acyltransferase (decarboxylating)
   13-methyl-tetra-decanoyl-ACP + H+ + Malonyl-[acyl-carrier protein] -> 15-methyl-3-oxo-hexa-decanoyl-ACP + acyl carrier protein + CO2  (cytosol)
   Genes: g.206563.CDS.549 and g.206563.CDS.196

72. 15-methyl-3-oxo-hexa-decanoyl-ACPNADP+ oxidoreductase
   15-methyl-3-oxo-hexa-decanoyl-ACP + H+ + NADPH <-> 15-methyl-3-hydroxy-hexa-decanoyl-ACP + NADP+  (cytosol)
   Genes: g.206563.CDS.3623 or g.206563.CDS.3344 or g.206563.CDS.985 or g.206563.CDS.776

73. 15-methyl-3-hydroxy-hexa-decanoyl-ACP hydro-lyase
   15-methyl-3-hydroxy-hexa-decanoyl-ACP -> 15-methyl-trans-hexa-dec-2-enoyl-ACP + H2O  (cytosol)
   Genes: g.206563.CDS.1788

74. 15-methyl-trans-hexa-dec-2-enoyl-ACPNAD+ oxidoreductase (A-specific)
   15-methyl-trans-hexa-dec-2-enoyl-ACP + H+ + NADH -> 15-methyl-hexa-decanoyl-ACP + NAD+  (cytosol)
   Genes: g.206563.CDS.942

75. 4-methyl-3-oxo-hexanoyl-ACPmalonyl-[acyl-carrier-protein] C-acyltransferase (decarboxylating)
   2-methylbutanoyl-ACP,2-methylbutyryl-ACP + H+ + Malonyl-[acyl-carrier protein] -> 4-methyl-3-oxo-hexanoyl-ACP + acyl carrier protein + CO2  (cytosol)
   Genes: g.206563.CDS.549 and g.206563.CDS.196

76. 4-methyl-3-oxo-hexanoyl-ACPNADP+ oxidoreductase
   4-methyl-3-oxo-hexanoyl-ACP + H+ + NADPH <-> 4-methyl-3-hydroxy-hexanoyl-ACP + NADP+  (cytosol)
   Genes: g.206563.CDS.3623 or g.206563.CDS.3344 or g.206563.CDS.985 or g.206563.CDS.776

77. 4-methyl-3-hydroxy-hexanoyl-ACP hydro-lyase
   4-methyl-3-hydroxy-hexanoyl-ACP -> 4-methyl-trans-hex-2-enoyl-ACP + H2O  (cytosol)
   Genes: g.206563.CDS.1788

78. 4-methyl-trans-hex-2-enoyl-ACPNAD+ oxidoreductase (A-specific)
   4-methyl-trans-hex-2-enoyl-ACP + H+ + NADH -> 4-methyl-hexanoyl-ACP + NAD+  (cytosol)
   Genes: g.206563.CDS.942

79. 4-methyl-hexanoyl-ACPmalonyl-[acyl-carrier-protein] C-acyltransferase (decarboxylating)
   4-methyl-hexanoyl-ACP + H+ + Malonyl-[acyl-carrier protein] -> 6-methyl-3-oxo-octanoyl-ACP + acyl carrier protein + CO2  (cytosol)
   Genes: g.206563.CDS.549 and g.206563.CDS.196

80. 6-methyl-3-oxo-octanoyl-ACPNADP+ oxidoreductase
   6-methyl-3-oxo-octanoyl-ACP + H+ + NADPH <-> 6-methyl-3-hydroxy-octanoyl-ACP + NADP+  (cytosol)
   Genes: g.206563.CDS.3344 or g.206563.CDS.985 or g.206563.CDS.3623 or g.206563.CDS.776

81. 6-methyl-3-hydroxy-octanoyl-ACP hydro-lyase
   6-methyl-3-hydroxy-octanoyl-ACP -> 6-methyl-trans-oct-2-enoyl-ACP + H2O  (cytosol)
   Genes: g.206563.CDS.1788

82. 6-methyl-trans-oct-2-enoyl-ACPNAD+ oxidoreductase (A-specific)
   6-methyl-trans-oct-2-enoyl-ACP + H+ + NADH -> 6-methyl-octanoyl-ACP + NAD+  (cytosol)
   Genes: g.206563.CDS.942

83. 6-methyl-octanoyl-ACPmalonyl-[acyl-carrier-protein] C-acyltransferase (decarboxylating)
   6-methyl-octanoyl-ACP + H+ + Malonyl-[acyl-carrier protein] -> 8-methyl-3-oxo-decanoyl-ACP + acyl carrier protein + CO2  (cytosol)
   Genes: g.206563.CDS.549 and g.206563.CDS.196

84. 8-methyl-3-oxo-decanoyl-ACPNADP+ oxidoreductase
   8-methyl-3-oxo-decanoyl-ACP + H+ + NADPH <-> 8-methyl-3-hydroxy-decanoyl-ACP + NADP+  (cytosol)
   Genes: g.206563.CDS.776 or g.206563.CDS.3344 or g.206563.CDS.985 or g.206563.CDS.3623

85. 8-methyl-3-hydroxy-decanoyl-ACP hydro-lyase
   8-methyl-3-hydroxy-decanoyl-ACP -> 8-methyl-trans-dec-2-enoyl-ACP + H2O  (cytosol)
   Genes: g.206563.CDS.1788

86. 8-methyl-trans-dec-2-enoyl-ACPNAD+ oxidoreductase (A-specific)
   8-methyl-trans-dec-2-enoyl-ACP + H+ + NADH -> 8-methyl-decanoyl-ACP + NAD+  (cytosol)
   Genes: g.206563.CDS.942

87. 8-methyl-decanoyl-ACPmalonyl-[acyl-carrier-protein] C-acyltransferase (decarboxylating)
   8-methyl-decanoyl-ACP + H+ + Malonyl-[acyl-carrier protein] -> 10-methyl-3-oxo-dodecanoyl-ACP + acyl carrier protein + CO2  (cytosol)
   Genes: g.206563.CDS.196 and g.206563.CDS.549

88. 10-methyl-3-oxo-dodecanoyl-ACPNADP+ oxidoreductase
   10-methyl-3-oxo-dodecanoyl-ACP + H+ + NADPH <-> 10-methyl-3-hydroxy-dodecanoyl-ACP + NADP+  (cytosol)
   Genes: g.206563.CDS.985 or g.206563.CDS.3344 or g.206563.CDS.3623 or g.206563.CDS.776

89. 10-methyl-3-hydroxy-dodecanoyl-ACP hydro-lyase
   10-methyl-3-hydroxy-dodecanoyl-ACP -> 10-methyl-trans-dodec-2-enoyl-ACP + H2O  (cytosol)
   Genes: g.206563.CDS.1788

90. 10-methyl-trans-dodec-2-enoyl-ACPNAD+ oxidoreductase (A-specific)
   10-methyl-trans-dodec-2-enoyl-ACP + H+ + NADH -> 10-methyl-dodecanoyl-ACP + NAD+  (cytosol)
   Genes: g.206563.CDS.942

91. 10-methyl-dodecanoyl-ACPmalonyl-[acyl-carrier-protein] C-acyltransferase (decarboxylating)
   10-methyl-dodecanoyl-ACP + H+ + Malonyl-[acyl-carrier protein] -> 12-methyl-3-oxo-tetra-decanoyl-ACP + acyl carrier protein + CO2  (cytosol)
   Genes: g.206563.CDS.549 and g.206563.CDS.196

92. 12-methyl-3-oxo-tetra-decanoyl-ACPNADP+ oxidoreductase
   12-methyl-3-oxo-tetra-decanoyl-ACP + H+ + NADPH <-> 12-methyl-3-hydroxy-tetra-decanoyl-ACP + NADP+  (cytosol)
   Genes: g.206563.CDS.776 or g.206563.CDS.3623 or g.206563.CDS.3344 or g.206563.CDS.985

93. 12-methyl-3-hydroxy-tetra-decanoyl-ACP hydro-lyase
   12-methyl-3-hydroxy-tetra-decanoyl-ACP -> 12-methyl-trans-tetra-dec-2-enoyl-ACP + H2O  (cytosol)
   Genes: g.206563.CDS.1788

94. 12-methyl-trans-tetra-dec-2-enoyl-ACPNAD+ oxidoreductase (A-specific)
   12-methyl-trans-tetra-dec-2-enoyl-ACP + H+ + NADH -> 12-methyl-tetra-decanoyl-ACP + NAD+  (cytosol)
   Genes: g.206563.CDS.942

95. 12-methyl-tetra-decanoyl-ACPmalonyl-[acyl-carrier-protein] C-acyltransferase (decarboxylating)
   12-methyl-tetra-decanoyl-ACP + H+ + Malonyl-[acyl-carrier protein] -> 14-methyl-3-oxo-hexa-decanoyl-ACP + acyl carrier protein + CO2  (cytosol)
   Genes: g.206563.CDS.549 and g.206563.CDS.196

96. 14-methyl-3-oxo-hexa-decanoyl-ACPNADP+ oxidoreductase
   14-methyl-3-oxo-hexa-decanoyl-ACP + H+ + NADPH <-> 14-methyl-3-hydroxy-hexa-decanoyl-ACP + NADP+  (cytosol)
   Genes: g.206563.CDS.3623 or g.206563.CDS.3344 or g.206563.CDS.985 or g.206563.CDS.776

97. 14-methyl-3-hydroxy-hexa-decanoyl-ACP hydro-lyase
   14-methyl-3-hydroxy-hexa-decanoyl-ACP -> 14-methyl-trans-hexa-dec-2-enoyl-ACP + H2O  (cytosol)
   Genes: g.206563.CDS.1788

98. 14-methyl-trans-hexa-dec-2-enoyl-ACPNAD+ oxidoreductase (A-specific)
   14-methyl-trans-hexa-dec-2-enoyl-ACP + H+ + NADH -> 14-methyl-hexa-decanoyl-ACP + NAD+  (cytosol)
   Genes: g.206563.CDS.942

99. fatty-acid--CoA ligase (tetradecanoate)
   ATP + CoA + tetradecanoate (n-C14:0) <-> AMP + Diphosphate + Tetradecanoyl-CoA (n-C14:0CoA)  (cytosol)
   Genes: g.206563.CDS.3001 or g.206563.CDS.729 or g.206563.CDS.2897 or g.206563.CDS.2238 or g.206563.CDS.3017

100. fatty-acid--CoA ligase (hexadecanoate), EC 6.2.1.3
   ATP + CoA + Hexadecanoate (n-C16:0) <-> AMP + Palmitoyl-CoA (n-C16:0CoA) + Diphosphate  (cytosol)
   Genes: g.206563.CDS.729 or g.206563.CDS.3001 or g.206563.CDS.2238 or g.206563.CDS.3017 or g.206563.CDS.2897

101. Fatty-Acid- Coenzyme A Ligase (Hexadecenoate)
   ATP + CoA + Hexadecenoate (n-C16:1) <-> AMP + Hexadecenoyl-CoA (n-C16:1CoA) + Diphosphate  (cytosol)
   Genes: g.206563.CDS.729 or g.206563.CDS.3001 or g.206563.CDS.3017 or g.206563.CDS.2238 or g.206563.CDS.2897

102. fatty-acid--CoA ligase (octadecanoate), EC 6.2.1.3
   ATP + CoA + octadecanoate (n-C18:0) <-> AMP + Diphosphate + Stearoyl-CoA (n-C18:0CoA)  (cytosol)
   Genes: g.206563.CDS.2897 or g.206563.CDS.2238 or g.206563.CDS.3017 or g.206563.CDS.3001 or g.206563.CDS.729

103. fatty-acid--CoA ligase (octadecenoate)
   ATP + CoA + octadecenoate (n-C18:1) <-> AMP + Octadecenoyl-CoA (n-C18:1CoA) + Diphosphate  (cytosol)
   Genes: g.206563.CDS.2897 or g.206563.CDS.2238 or g.206563.CDS.3017 or g.206563.CDS.3001 or g.206563.CDS.729

104. fatty-acid--CoA ligase (ANTEISO15)
   ATP + CoA + Fatty acid (Anteiso-C15:0) <-> fa4coa,Anteiso-C15:0 CoA Anteisopentadecanoyl-CoA + AMP + Diphosphate  (cytosol)
   Genes: g.206563.CDS.3001 or g.206563.CDS.729 or g.206563.CDS.3017 or g.206563.CDS.2238 or g.206563.CDS.2897

105. fatty-acid--CoA ligase (ANTEISO17)
   ATP + CoA + Fatty acid (Anteiso-C17:0) <-> fa12coa,Anteiso-C17:0 CoA Anteisoheptadecanoyl-CoA + AMP + Diphosphate  (cytosol)
   Genes: g.206563.CDS.2897 or g.206563.CDS.3017 or g.206563.CDS.2238 or g.206563.CDS.3001 or g.206563.CDS.729

106. fatty-acid--CoA ligase (ISO14)
   ATP + CoA + Fatty acid (Iso-C14:0) <-> AMP + fa1coa,Iso-C14:0 CoA Isotetradecanoyl-CoA + Diphosphate  (cytosol)
   Genes: g.206563.CDS.3001 or g.206563.CDS.729 or g.206563.CDS.2238 or g.206563.CDS.3017 or g.206563.CDS.2897

107. fatty-acid--CoA ligase (ISO15)
   ATP + CoA + Fatty acid (Iso-C15:0) <-> AMP + fa3coa,Iso-C15:0 CoA Isopentadecanoyl-CoA + Diphosphate  (cytosol)
   Genes: g.206563.CDS.2238 or g.206563.CDS.3017 or g.206563.CDS.2897 or g.206563.CDS.729 or g.206563.CDS.3001

108. fatty-acid--CoA ligase (ISO16)
   ATP + CoA + Fatty acid (iso-C16:0) <-> AMP + fa6coa,Iso-C16:0 CoA Isohexadecanoyl-CoA + Diphosphate  (cytosol)
   Genes: g.206563.CDS.3017 or g.206563.CDS.2238 or g.206563.CDS.2897 or g.206563.CDS.3001 or g.206563.CDS.729

109. fatty-acid--CoA ligase (ISO17)
   ATP + CoA + Fatty acid (Iso-C17:0) <-> AMP + fa11coa, Iso-C17:0 CoA Isoheptadecanoyl-CoA + Diphosphate  (cytosol)
   Genes: g.206563.CDS.2897 or g.206563.CDS.2238 or g.206563.CDS.3017 or g.206563.CDS.729 or g.206563.CDS.3001

110. beta-ketoacyl-ACP synthase, EC 2.3.1.-, 2.3.1.179, 2.3.1.180
   Acetyl-ACP + H+ + Malonyl-[acyl-carrier protein] -> acyl carrier protein + Acetoacetyl-ACP + CO2  (cytosol)
   Genes: (g.206563.CDS.549 and g.206563.CDS.196) or g.206563.CDS.3220

111. 3-oxoacyl-[acyl-carrier-protein] reductase (n-C4:0), EC 1.1.1.100
   Acetoacetyl-ACP + H+ + NADPH <-> (3R)-3-Hydroxyacyl-[acyl-carrier protein] + NADP+  (cytosol)
   Genes: g.206563.CDS.3344 or g.206563.CDS.985 or g.206563.CDS.3623 or g.206563.CDS.776

112. 3-hydroxyacyl-[acyl-carrier-protein] dehydratase (n-C4:0), EC 4.2.1.58
   (3R)-3-Hydroxyacyl-[acyl-carrier protein] -> But-2-enoyl-[acyl-carrier protein] + H2O  (cytosol)
   Genes: g.206563.CDS.311 or g.206563.CDS.1788

113. enoyl-[acyl-carrier-protein] reductase (NADH) (n-C4:0), EC 2.3.1.-
   But-2-enoyl-[acyl-carrier protein] + H+ + NADH -> Butyryl-ACP (n-C4:0ACP) + NAD+  (cytosol)
   Genes: g.206563.CDS.942

114. 3-oxoacyl-[acyl-carrier-protein] synthase (n-C6:0), EC 2.3.1.86
   Butyryl-ACP (n-C4:0ACP) + H+ + Malonyl-[acyl-carrier protein] -> 3-Oxohexanoyl-[acyl-carrier protein] + acyl carrier protein + CO2  (cytosol)
   Genes: (g.206563.CDS.549 and g.206563.CDS.196) or g.206563.CDS.3220

115. 3-oxoacyl-[acyl-carrier-protein] reductase (n-C6:0), EC 1.1.1.100, 2.3.1.-, 2.3.1.85
   3-Oxohexanoyl-[acyl-carrier protein] + H+ + NADPH <-> (R)-3-Hydroxyhexanoyl-[acyl-carrier protein] + NADP+  (cytosol)
   Genes: g.206563.CDS.776 or g.206563.CDS.3344 or g.206563.CDS.985 or g.206563.CDS.3623

116. 3-hydroxyacyl-[acyl-carrier-protein] dehydratase (n-C6:0), EC 2.3.1.-, 2.3.1.85, 2.3.1.86
   (R)-3-Hydroxyhexanoyl-[acyl-carrier protein] -> H2O + trans-Hex-2-enoyl-[acyl-carrier protein]  (cytosol)
   Genes: g.206563.CDS.311 or g.206563.CDS.1788

117. enoyl-[acyl-carrier-protein] reductase (NADH) (n-C6:0), EC 2.3.1.-
   H+ + NADH + trans-Hex-2-enoyl-[acyl-carrier protein] -> Hexanoyl-ACP (n-C6:0ACP) + NAD+  (cytosol)
   Genes: g.206563.CDS.942

118. 3-oxoacyl-[acyl-carrier-protein] synthase (n-C8:0), EC 2.3.1.86
   H+ + Hexanoyl-ACP (n-C6:0ACP) + Malonyl-[acyl-carrier protein] -> 3-Oxooctanoyl-[acyl-carrier protein] + acyl carrier protein + CO2  (cytosol)
   Genes: (g.206563.CDS.549 and g.206563.CDS.196) or g.206563.CDS.3220

119. 3-oxoacyl-[acyl-carrier-protein] reductase (n-C8:0), EC 1.1.1.100, 2.3.1.-, 2.3.1.85
   3-Oxooctanoyl-[acyl-carrier protein] + H+ + NADPH <-> (R)-3-Hydroxyoctanoyl-[acyl-carrier protein] + NADP+  (cytosol)
   Genes: g.206563.CDS.3623 or g.206563.CDS.3344 or g.206563.CDS.985 or g.206563.CDS.776

120. 3-hydroxyacyl-[acyl-carrier-protein] dehydratase (n-C8:0), EC 2.3.1.-, 2.3.1.85, 2.3.1.86
   (R)-3-Hydroxyoctanoyl-[acyl-carrier protein] -> H2O + trans-Oct-2-enoyl-[acyl-carrier protein]  (cytosol)
   Genes: g.206563.CDS.311 or g.206563.CDS.1788

121. enoyl-[acyl-carrier-protein] reductase (NADH) (n-C8:0), EC 2.3.1.-
   H+ + NADH + trans-Oct-2-enoyl-[acyl-carrier protein] -> NAD+ + Octanoyl-ACP (n-C8:0ACP)  (cytosol)
   Genes: g.206563.CDS.942

122. 3-oxoacyl-[acyl-carrier-protein] synthase (n-C10:0), EC 2.3.1.86
   H+ + Malonyl-[acyl-carrier protein] + Octanoyl-ACP (n-C8:0ACP) -> 3-Oxodecanoyl-[acyl-carrier protein] + acyl carrier protein + CO2  (cytosol)
   Genes: (g.206563.CDS.196 and g.206563.CDS.549) or g.206563.CDS.3220

123. 3-oxoacyl-[acyl-carrier-protein] reductase (n-C10:0), EC 1.1.1.100, 2.3.1.-, 2.3.1.85
   3-Oxodecanoyl-[acyl-carrier protein] + H+ + NADPH <-> (R)-3-Hydroxydecanoyl-[acyl-carrier protein] + NADP+  (cytosol)
   Genes: g.206563.CDS.776 or g.206563.CDS.3344 or g.206563.CDS.985 or g.206563.CDS.3623

124. 3-hydroxyacyl-[acyl-carrier-protein] dehydratase (n-C10:0), EC 2.3.1.-, 2.3.1.85, 2.3.1.86
   (R)-3-Hydroxydecanoyl-[acyl-carrier protein] -> H2O + trans-Dec-2-enoyl-[acyl-carrier protein]  (cytosol)
   Genes: g.206563.CDS.311 or g.206563.CDS.1788 or g.206563.CDS.311

125. enoyl-[acyl-carrier-protein] reductase (NADH) (n-C10:0), EC 2.3.1.-
   H+ + NADH + trans-Dec-2-enoyl-[acyl-carrier protein] -> Decanoyl-ACP (n-C10:0ACP) + NAD+  (cytosol)
   Genes: g.206563.CDS.942

126. 3-oxoacyl-[acyl-carrier-protein] synthase (n-C12:0), EC 2.3.1.86
   Decanoyl-ACP (n-C10:0ACP) + H+ + Malonyl-[acyl-carrier protein] -> 3-Oxododecanoyl-[acyl-carrier protein] + acyl carrier protein + CO2  (cytosol)
   Genes: (g.206563.CDS.196 and g.206563.CDS.549) or g.206563.CDS.3220

127. 3-oxoacyl-[acyl-carrier-protein] reductase (n-C12:0), EC 1.1.1.100, 2.3.1.-, 2.3.1.85
   3-Oxododecanoyl-[acyl-carrier protein] + H+ + NADPH <-> (R)-3-Hydroxydodecanoyl-[acyl-carrier protein] + NADP+  (cytosol)
   Genes: g.206563.CDS.3623 or g.206563.CDS.3344 or g.206563.CDS.985 or g.206563.CDS.776

128. 3-hydroxyacyl-[acyl-carrier-protein] dehydratase (n-C12:0), EC 2.3.1.-, 2.3.1.85, 2.3.1.86
   (R)-3-Hydroxydodecanoyl-[acyl-carrier protein] -> H2O + trans-Dodec-2-enoyl-[acyl-carrier protein]  (cytosol)
   Genes: g.206563.CDS.311 or g.206563.CDS.1788 or g.206563.CDS.311

129. enoyl-[acyl-carrier-protein] reductase (NADH) (n-C12:0), EC 2.3.1.-
   H+ + NADH + trans-Dodec-2-enoyl-[acyl-carrier protein] -> Dodecanoyl-ACP (n-C12:0ACP) + NAD+  (cytosol)
   Genes: g.206563.CDS.942

Genes: g.206563.CDS.311, g.206563.CDS.1788, g.206563.CDS.776, g.206563.CDS.3344, g.206563.CDS.985, g.206563.CDS.3623, g.206563.CDS.196, g.206563.CDS.549, g.206563.CDS.3220, g.206563.CDS.942, g.206563.CDS.3001, g.206563.CDS.729, g.206563.CDS.2897, g.206563.CDS.2238, g.206563.CDS.3017